Lactobacillus plantarum strain NAB1 (Tjmoutinho/Lactobacillus): Histidine metabolism
Organism: Lactiplantibacillus plantarum
15 reactions and 15 genes.
The model file names no subsystems; reactions are grouped by the subsystem or pathway that their identifiers have in BiGG, VMH, KEGG or MetaCyc, so a group may be only a fragment of its pathway.

- 2-Oxoglutarate + L-histidinol-phosphate <=> L-Glutamate + imidazole acetol-phosphate in the cytosol. 5-Amino-2-oxopentanoate:2-oxoglutarate aminotransferase (EC 2.6.1.9), encoded by 1590_._226_._peg_._174.
- L-Glutamate + Formamide => H2O + N-Formimino-L-glutamate in the cytosol. N-Formimino-L-glutamate formiminohydrolase (EC 3.5.3.8), encoded by 1590_._226_._peg_._317.
- L-Glutamate + 5-Formiminotetrahydrofolate <=> Tetrahydrofolate + N-Formimino-L-glutamate in the cytosol. 5-Formiminotetrahydrofolate:L-glutamate N-formiminotransferase (EC 2.1.2.5), encoded by 1590_._226_._peg_._1551.
- ATP + PRPP => PPi + H+ + Phosphoribosyl-ATP in the cytosol. 1-(5-phospho-D-ribosyl)-ATP:diphosphate phospho-alpha-D-ribosyl-transferase (EC 2.4.2.17), encoded by 1590_._226_._peg_._183.
- H2O + Phosphoribosyl-ATP => PPi + 2 H+ + Phosphoribosyl-AMP in the cytosol. Phosphoribosyl-ATP pyrophosphohydrolase (EC 3.6.1.31), encoded by 1590_._226_._peg_._175 and 1590_._226_._peg_._176.
- H2O + Phosphoribosyl-AMP <=> phosphoribosylformiminoaicar-phosphate in the cytosol. 1-(5-phospho-D-ribosyl)-AMP 1,6-hydrolase (EC 3.5.4.19), encoded by 1590_._226_._peg_._175 and 1590_._226_._peg_._176.
- H+ + phosphoribosylformiminoaicar-phosphate <=> phosphoribulosylformimino-AICAR-phosphate in the cytosol. N-(5'-Phospho-D-ribosylformimino)-5-amino-1- (5''-phospho-D-ribosyl)-4-imidazolecarboxamide ketol-isomerase (EC 5.3.1.16), encoded by 1590_._226_._peg_._178.
- L-Glutamine + phosphoribulosylformimino-AICAR-phosphate => L-Glutamate + 2 H+ + D-erythro-imidazol-glycerol-phosphate + AICAR in the cytosol. Imidazole-glycerol-3-phosphate synthase (EC 2.4.2.-, 4.1.3.-, 4.3.2.10), encoded by 1590_._226_._peg_._177.
- D-erythro-imidazol-glycerol-phosphate => H2O + imidazole acetol-phosphate in the cytosol. D-erythro-1-(Imidazol-4-yl)glycerol 3-phosphate hydro-lyase (EC 4.2.1.19), encoded by 1590_._226_._peg_._180 or 1590_._226_._peg_._2458.
- H2O + L-histidinol-phosphate => Phosphate + L-Histidinol in the cytosol. L-Histidinol-phosphate phosphohydrolase (EC 3.1.3.15), encoded by 1590_._226_._peg_._184.
- NAD + L-Histidinol <=> NADH + H+ + L-Histidinal in the cytosol. L-Histidinol:NAD+ oxidoreductase (EC 1.1.1.23), encoded by 1590_._226_._peg_._181 or 1590_._226_._peg_._181.
- H2O + NAD + L-Histidinal => NADH + 2 H+ + L-Histidine in the cytosol. L-Histidinal:NAD+ oxidoreductase (EC 1.1.1.23), encoded by 1590_._226_._peg_._181 or 1590_._226_._peg_._181.
- H2O + Anserine <=> beta-Alanine + 1-Methylhistidine in the cytosol. beta-Alanyl-N(pai)-methyl-L-histidine hydrolase (EC 3.4.13.20, 3.4.13.5), encoded by 1590_._226_._peg_._754.
- H2O + N-Formyl-L-aspartate <=> L-Aspartate + Formate in the cytosol. N-Formyl-L-aspartate amidohydrolase (EC 3.5.1.15, 3.5.1.8), encoded by 1590_._226_._peg_._227.
- H2O + NAD + Imidazole acetaldehyde => NADH + 2 H+ + 4-Imidazoleacetate in the cytosol. Imidazole acetaldehyde:NAD+ oxidoreductase (EC 1.2.1.3), encoded by 1590_._226_._peg_._2896.

Genes: 1590_._226_._peg_._174, 1590_._226_._peg_._183, 1590_._226_._peg_._184, 1590_._226_._peg_._181, 1590_._226_._peg_._175, 1590_._226_._peg_._176, 1590_._226_._peg_._754, 1590_._226_._peg_._178, 1590_._226_._peg_._227, 1590_._226_._peg_._177, 1590_._226_._peg_._2896, 1590_._226_._peg_._317, 1590_._226_._peg_._180, 1590_._226_._peg_._2458, 1590_._226_._peg_._1551